One subsystem of Model Exported from COBRA Toolbox (emilpaulitz/PCM), a genome-scale metabolic model of an organism or community that the file does not name: 3 reactions and 4 genes.

- Pyruvate + Aspartate 4-semialdehyde -> H2O, water + H+, proton + (2S,4S)-4-Hydroxy-2,3,4,5-tetrahydrodipicolinate in the chloroplast. Tetrahydrodipicolinate synthase (EC 4.3.3.7), encoded by ATAre_6_2G44150. Rhea 34171, 34172; KEGG R10147; MetaNetX MNXR113514.
- H2O, water + Glutamate + H+, proton + 2,3,4,5-Tetrahydrodipicolinate -> alpha-Ketoglutarate, 2-Oxoglutarate + Diaminopimelate in the chloroplast. DAP aminotransferase (EC 2.6.1.83), encoded by ATAre_6_4G40790. Rhea 23988, 23989; KEGG R07613; MetaNetX MNXR97144.
- H+, proton + meso-Diaminopimelate -> CO2, carbon dioxide + Lysine in the chloroplast. DAP decarboxylase (EC 4.1.1.20), encoded by ATAre_6_3G23380 or ATAre_6_5G20080. Rhea 15101, 15102; KEGG R00451; MetaNetX MNXR190874.

Subsystem: lysine synthesis